Pathway: Sulfur cycle - Elizabethkingia sp. JS20170427COW
KEGG pathway elt01320
Organism: Elizabethkingia sp. JS20170427COW (Prokaryotes > Bacteria > Bacteroidota > Elizabethkingia)
Genes are placed on KEGG's reference pathway by orthology. The organism may not use every step.
Class: Pathway map

Sulfur is one of the six most common chemical elements CHNOPS that constitute living organisms. This map shows a biogeochemical cycle of sulfur compounds and how different microorganisms are responsible for chemical transformations under different environments including atmospheric, hydrospheric and lithospheric environments. Details of chemical reactions and responsible enzymes are shown in map00920 for Sulfur metabolism. Here chemical transformations are represented by KEGG modules, including sulfur reduction from elemental sulfur to hydrogen sulfide by sulfur-reducing bacteria and archaea, sulfide oxidation from hydrogen sulfide to elemental sulfur by sulfur-oxidizing phototrophs, sulfur oxidataion from thiosulfate to sulfate by sulfur-oxidizing chemotrophs, dissimilatory sulfate reduction by sulfate-reducing bacteria and archaea, and assimilatory sulfate reduction by both prokaryotes and eukaryotes excluding animals.

Assimilatory sulfate reduction, sulfate => H2S (module M00176, partly present):
Step 1: Sulfate => Adenylyl sulfate. ATP + Sulfate <=> Diphosphate + Adenylyl sulfate (R00529, EC 2.7.7.4). Catalysed by sulfate adenylyltransferase subunit 1: FGE20_07385; sulfate adenylyltransferase subunit 2: FGE20_07380.
Step 2: Adenylyl sulfate => 3'-Phosphoadenylyl sulfate. Reaction R00509. No gene is listed for this step.
Step 3: 3'-Phosphoadenylyl sulfate => Sulfite. Thioredoxin + 3'-Phosphoadenylyl sulfate <=> Thioredoxin disulfide + Sulfite + Adenosine 3',5'-bisphosphate (R02021, EC 1.8.4.8). Catalysed by phosphoadenosine phosphosulfate reductase: FGE20_07375.
Step 4: Sulfite => Hydrogen sulfide. Hydrogen sulfide + 3 NADP+ + 3 H2O <=> Sulfite + 3 NADPH + 3 H+ (R00858, EC 1.8.1.2). Catalysed by sulfite reductase (NADPH) flavoprotein alpha-component: FGE20_02480, FGE20_07405; sulfite reductase (NADPH) hemoprotein beta-component: cysI (FGE20_07410).

Further reactions:
Hydrogen sulfide => L-Cysteine. O-Acetyl-L-serine + Hydrogen sulfide <=> L-Cysteine + Acetate (R00897, EC 2.5.1.47). Catalysed by cysteine synthase: cysK (FGE20_07395).

Modules complete in this genome:
Cysteine biosynthesis, serine => cysteine (M00021)
